Cardiolipin Biosynthesis CL(13:0/i-13:0/15:0/25:0) (SMP0271410, PW273204)

Organism: Mus musculus
Category: Metabolite Pathway / Metabolic
Propagated by homology from PW198711

Summary
Cardiolipin (CL) is an important component of the inner mitochondrial membrane where it constitutes about 20% of the total lipid composition. It is essential for the optimal function of numerous enzymes that are involved in mitochondrial energy metabolism (Wikipedia). Cardiolipin biosynthesis occurs mainly in the mitochondria, but there also exists an alternative synthesis route for CDP-diacylglycerol that takes place in the endoplasmic reticulum. This second route may supplement this pathway. All membrane-localized enzymes are coloured dark green in the image. First, dihydroxyacetone phosphate (or glycerone phosphate) from glycolysis is used by the cytosolic enzyme glycerol-3-phosphate dehydrogenase [NAD(+)] to synthesize sn-glycerol 3-phosphate. Second, the mitochondrial outer membrane enzyme glycerol-3-phosphate acyltransferase esterifies an acyl-group to the sn-1 position of sn-glycerol 3-phosphate to form 1-acyl-sn-glycerol 3-phosphate (lysophosphatidic acid or LPA). Third, the enzyme 1-acyl-sn-glycerol-3-phosphate acyltransferase converts LPA into phosphatidic acid (PA or 1,2-diacyl-sn-glycerol 3-phosphate) by esterifying an acyl-group to the sn-2 position of the glycerol backbone. PA is then transferred to the inner mitochondrial membrane to continue cardiolipin synthesis. Fourth, magnesium-dependent phosphatidate cytidylyltransferase catalyzes the conversion of PA into CDP-diacylglycerol. Fifth, CDP-diacylglycerol--glycerol-3-phosphate 3-phosphatidyltransferase synthesizes phosphatidylglycerophosphate (PGP). Sixth, phosphatidylglycerophosphatase and protein-tyrosine phosphatase dephosphorylates PGP to form phosphatidylglycerol (PG). Last, cardiolipin synthase catalyzes the synthesis of cardiolipin by transferring a phosphatidyl group from a second CDP-diacylglycerol to PG. It requires a divalent metal cation cofactor.

Reactions among these elements
1. Dihydroxyacetone phosphate + NADH => Glycerol 3-phosphate + NAD; enzyme: Glycerol-3-phosphate dehydrogenase [NAD(+)], cytoplasmic (Gpd1)

Proteins
Glycerol-3-phosphate dehydrogenase [NAD(+)], cytoplasmic (Gpd1, P13707); Glycerol-3-phosphate dehydrogenase [NAD(+)], cytoplasmic (Gpd1, Q5DTS5); 1-Acyl-sn-glycerol-3-phosphate acyltransferase epsilon (Agpat5, Q9D1E8); 1-acyl-sn-glycerol-3-phosphate acyltransferase epsilon (Agpat5, Q8CGN6); Phosphatidate cytidylyltransferase 2 (Cds2, Q99L43); Phosphatidate cytidylyltransferase 2 (Cds2, Q6NSU1); CDP-diacylglycerol--glycerol-3-phosphate 3-phosphatidyltransferase, mitochondrial (Pgs1, Q8BHF7); CDP-diacylglycerol--glycerol-3-phosphate 3-phosphatidyltransferase, mitochondrial (Pgs1, Q8R4R7); Phosphatidylglycerophosphatase and protein-tyrosine phosphatase 1 (Ptpmt1, Q66GT5); Phosphatidylglycerophosphatase and protein-tyrosine phosphatase 1 (Ptpmt1, Q9D622); Glycerol-3-phosphate acyltransferase; Cardiolipin synthase

Genes in the diagram
Gpam, Crls1

Metabolites
CDP-DG(15:0/25:0); Coenzyme A; Cytidine monophosphate; Cytidine triphosphate; Dihydroxyacetone phosphate; Glycerol 3-phosphate; Hydrogen Ion; Isotridecanoyl-CoA; NAD; NADH; PG(16:0/16:0); Phosphate; Pyrophosphate; Tridecanoyl-CoA; Water

References
PMID 3027100, PMID 3755721, PMID 3015943, PMID 1721057, PMID 16682971, PMID 16141072